One subsystem of Clostridium difficile 630 (csbl/Jenior_CdifficileGENRE_2021), a genome-scale metabolic model of Clostridioides difficile 630: 15 reactions and 23 genes.
The model file names no subsystems; reactions are grouped by the subsystem or pathway that their identifiers have in BiGG, VMH, KEGG or MetaCyc, so a group may be only a fragment of its pathway.

1. N-Acetyl-L-aspartate amidohydrolase, EC 3.5.1.15
   H2O + N-Acetyl-L-aspartate <=> Acetate + L-Aspartate  (cytosol)
   Genes: 272563_._8_._peg_._1472

2. L-aspartate:L-glutamine amido-ligase (AMP-forming), EC 6.3.5.4
   H2O + ATP + L-Aspartate + L-Glutamine => PPi + AMP + L-Glutamate + 2 H+ + L-Asparagine  (cytosol)
   Genes: 272563_._8_._peg_._411

3. L-glutamine:D-fructose-6-phosphate isomerase (deaminating), EC 2.6.1.16
   L-Glutamine + D-fructose-6-phosphate <=> L-Glutamate + D-Glucosamine phosphate  (cytosol)
   Genes: 272563_._8_._peg_._1406

4. L-Glutamate:NAD+ oxidoreductase (deaminating), EC 1.4.1.2, 1.4.1.3, 1.4.1.4
   H2O + NAD + L-Glutamate <=> NADH + NH3 + 2-Oxoglutarate + H+  (cytosol)
   Genes: 272563_._8_._peg_._198

5. L-Aspartate:2-oxoglutarate aminotransferase, EC 2.6.1.1
   2-Oxoglutarate + L-Aspartate <=> L-Glutamate + Oxaloacetate  (cytosol)
   Genes: 272563_._8_._peg_._1124 or 272563_._8_._peg_._122 or 272563_._8_._peg_._1479 or 272563_._8_._peg_._2369 or 272563_._8_._peg_._2400 or 272563_._8_._peg_._2499 or 272563_._8_._peg_._2606 or 272563_._8_._peg_._2955 or 272563_._8_._peg_._3510 or 272563_._8_._peg_._3606

6. L-Glutamate:ammonia ligase (ADP-forming), EC 6.3.1.2
   ATP + NH3 + L-Glutamate => ADP + Phosphate + L-Glutamine + H+  (cytosol)
   Genes: 272563_._8_._peg_._1411

7. L-Glutamine amidohydrolase, EC 3.5.1.2, 3.5.1.38, 6.3.5.4
   H2O + L-Glutamine => NH3 + L-Glutamate  (cytosol)
   Genes: 272563_._8_._peg_._585

8. L-glutamate 1-carboxy-lyase (4-aminobutanoate-forming), EC 4.1.1.15
   L-Glutamate + H+ => CO2 + GABA  (cytosol)
   Genes: 272563_._8_._peg_._927

9. L-Glutamate:NADP+ oxidoreductase (transaminating), EC 1.4.1.13
   NADP + 2 L-Glutamate <=> NADPH + 2-Oxoglutarate + L-Glutamine + H+  (cytosol)
   Genes: 272563_._8_._peg_._866

10. (S)-1-pyrroline-5-carboxylate:NADP+ oxidoreductase, EC 1.5.1.12
   2 H2O + NADP + 1-Pyrroline-5-carboxylate <=> NADPH + L-Glutamate + H+  (cytosol)

11. L-Asparagine amidohydrolase, EC 3.5.1.1, 3.5.1.38
   H2O + L-Asparagine => NH3 + L-Aspartate  (cytosol)
   Genes: 272563_._8_._peg_._2638

12. L-Aspartate:ammonia ligase (AMP-forming), EC 6.3.1.1, 6.3.5.4
   ATP + NH3 + L-Aspartate => PPi + AMP + 2 H+ + L-Asparagine  (cytosol)
   Genes: 272563_._8_._peg_._2820

13. L-Citrulline:L-aspartate ligase (AMP-forming), EC 6.3.4.5
   ATP + L-Aspartate + Citrulline => PPi + AMP + 2 H+ + L-Argininosuccinate  (cytosol)
   Genes: 272563_._8_._peg_._1873

14. 2-(Nomega-L-arginino)succinate arginine-lyase (fumarate-forming), EC 4.3.2.1
   L-Argininosuccinate <=> L-Arginine + Fumarate  (cytosol)
   Genes: 272563_._8_._peg_._2622

15. L-Alanine:glyoxylate aminotransferase, EC 2.6.1.44
   L-Alanine + Glyoxalate <=> Pyruvate + Glycine  (cytosol)
   Genes: 272563_._8_._peg_._1045

Subsystem: Alanine, aspartate and glutamate metabolism